One subsystem of Path2Models BMID000000141710, a genome-scale metabolic model of Burkholderia phymatum (strain DSM 17167 / STM815): 23 reactions and 54 genes.
The model assigns no subsystems; reactions are grouped by the KEGG pathway of their KEGG reaction, so a group may be only a fragment of its pathway. Arrows are two-way because the pipeline did not curate directions.

1. D-fructose-1,6-bisphosphate D-glyceraldehyde-3-phosphate-lyase (glycerone-phosphate-forming), EC 4.1.2.13
   D-fructofuranose 1,6-bisphosphate(4-) <=> D-glyceraldehyde 3-phosphate + glycerone phosphate  (intracellular)
   Genes: Bphy_0461 or Bphy_3578 or MetaCyc_GI4Z_4499_MONOMER or MetaCyc_GI4Z_3647_MONOMER or MetaCyc_GI4Z_467_MONOMER

2. D-glyceraldehyde-3-phosphate:NAD+ oxidoreductase (phosphorylating), EC 1.2.1.12, 1.2.1.13, 1.2.1.59
   H(+) + NADH(2-) + 3-phosphonato-D-glyceroyl phosphate(4-) <=> D-glyceraldehyde 3-phosphate + NAD(+) + phosphate  (intracellular)
   Genes: Bphy_2598 or MetaCyc_GI4Z_2650_MONOMER

3. D-glyceraldehyde-3-phosphate aldose-ketose-isomerase, EC 5.3.1.1
   glycerone phosphate <=> D-glyceraldehyde 3-phosphate  (intracellular)
   Genes: Bphy_2011 or MetaCyc_GI4Z_2061_MONOMER

4. Sedoheptulose-7-phosphate:D-glyceraldehyde-3-phosphate glycolaldehyde transferase, EC 2.2.1.1
   sedoheptulose 7-phosphate(2-) + D-glyceraldehyde 3-phosphate <=> D-xylulose 5-phosphate(2-) + D-ribose 5-phosphate  (intracellular)
   Genes: Bphy_2599 or Bphy_5877 or Bphy_5878 or MetaCyc_GI4Z_2651_MONOMER

5. D-ribose-5-phosphate aldose-ketose-isomerase, EC 5.3.1.20, 5.3.1.6
   D-ribulose 5-phosphate(2-) <=> D-ribose 5-phosphate  (intracellular)
   Genes: Bphy_1693 or MetaCyc_GI4Z_1735_MONOMER

6. D-Ribulose-5-phosphate 3-epimerase, EC 5.1.3.1
   D-xylulose 5-phosphate(2-) <=> D-ribulose 5-phosphate(2-)  (intracellular)
   Genes: Bphy_2696 or MetaCyc_GI4Z_2754_MONOMER

7. ATP:D-ribulose-5-phosphate 1-phosphotransferase, EC 2.7.1.19
   H(+) + D-ribulose 1,5-bisphosphate(4-) + ADP <=> D-ribulose 5-phosphate(2-) + ATP  (intracellular)
   Genes: Bphy_5952 or Bphy_6493 or MetaCyc_GI4Z_6031_MONOMER or MetaCyc_GI4Z_6571_MONOMER

8. D-Fructose 6-phosphate:D-glyceraldehyde-3-phosphate glycolaldehyde transferase, EC 2.2.1.1
   D-xylulose 5-phosphate(2-) + D-erythrose 4-phosphate(2-) <=> D-glyceraldehyde 3-phosphate + beta-D-fructofuranose 6-phosphate(2-)  (intracellular)
   Genes: Bphy_2599 or Bphy_5877 or Bphy_5878 or MetaCyc_GI4Z_2651_MONOMER

9. D-Xylulose 5-phosphate D-glyceraldehyde-3-phosphate-lyase (adding phosphate; acetyl-phosphate-forming), EC 4.1.2.22, 4.1.2.9
   H2O + acetyl phosphate(2-) + D-glyceraldehyde 3-phosphate <=> D-xylulose 5-phosphate(2-) + phosphate  (intracellular)
   Genes: Bphy_5497 or MetaCyc_GI4Z_5575_MONOMER

10. D-glyceraldehyde-3-phosphate:NADP+ oxidoreductase (phosphorylating), EC 1.2.1.13, 1.2.1.59
   H(+) + 3-phosphonato-D-glyceroyl phosphate(4-) + NADPH <=> NADP(+) + D-glyceraldehyde 3-phosphate + phosphate  (intracellular)
   Genes: Bphy_2598 or MetaCyc_GI4Z_2650_MONOMER

11. (S)-Malate:NADP+ oxidoreductase(oxaloacetate-decarboxylating), EC 1.1.1.38, 1.1.1.39, 1.1.1.40, 4.1.1.3
   CO(2) + pyruvate + NADPH <=> NADP(+) + (S)-malate  (intracellular)
   Genes: Bphy_2604 or Bphy_2869 or MetaCyc_GI4Z_4432_MONOMER or MetaCyc_GI4Z_2443_MONOMER or MetaCyc_GI4Z_2656_MONOMER or MetaCyc_GI4Z_2937_MONOMER

12. (S)-malate:NAD+ oxidoreductase, EC 1.1.1.299, 1.1.1.37, 1.1.1.38
   H(+) + NADH(2-) + oxaloacetate <=> NAD(+) + (S)-malate  (intracellular)
   Genes: Bphy_4358 or MetaCyc_GI4Z_1345_MONOMER

13. (S)-malate:NAD+ oxidoreductase (decarboxylating), EC 1.1.1.38, 1.1.1.39, 1.1.1.40, 4.1.1.3
   NAD(+) + (S)-malate <=> NADH(2-) + CO(2) + pyruvate  (intracellular)
   Genes: Bphy_2604 or Bphy_2869 or MetaCyc_GI4Z_4432_MONOMER or MetaCyc_GI4Z_2443_MONOMER

14. phosphate:oxaloacetate carboxy-lyase (adding phosphate;phosphoenolpyruvate-forming), EC 4.1.1.31
   H(+) + oxaloacetate + phosphate <=> CO(2) + H2O + phosphoenolpyruvate  (intracellular)
   Genes: Bphy_2180 or Bphy_5925 or Bphy_0030

15. 3-phospho-D-glycerate carboxy-lyase (dimerizing; D-ribulose-1,5-bisphosphate-forming), EC 4.1.1.39
   2 H(+) + 2 3-phospho-D-glycerate <=> D-ribulose 1,5-bisphosphate(4-) + CO(2) + H2O  (intracellular)
   Genes: Bphy_6496 or Bphy_6497 or MetaCyc_GI4Z_6574_MONOMER or MetaCyc_GI4Z_6575_MONOMER

16. ATP:oxaloacetate carboxy-lyase (transphosphorylating;phosphoenolpyruvate-forming), EC 4.1.1.49
   CO(2) + ADP + phosphoenolpyruvate <=> ATP + oxaloacetate  (intracellular)
   Genes: Bphy_0030 or Bphy_2180 or Bphy_5925

17. (S)-malate:NADP+ oxidoreductase, EC 1.1.1.299, 1.1.1.82
   H(+) + oxaloacetate + NADPH <=> NADP(+) + (S)-malate  (intracellular)
   Genes: Bphy_4358 or MetaCyc_GI4Z_4432_MONOMER or MetaCyc_GI4Z_2443_MONOMER

18. L-Aspartate:2-oxoglutarate aminotransferase, EC 2.6.1.1
   oxaloacetate + L-glutamate <=> 2-oxoglutarate + L-aspartate(1-)  (intracellular)
   Genes: Bphy_0930 or MetaCyc_GI4Z_1778_MONOMER or MetaCyc_GI4Z_5522_MONOMER or MetaCyc_GI4Z_2003_MONOMER

19. L-Alanine:2-oxoglutarate aminotransferase, EC 2.6.1.2
   pyruvate + L-glutamate <=> 2-oxoglutarate + L-alanine zwitterion  (intracellular)
   Genes: Bphy_0930 or Bphy_4253 or Bphy_5016 or Bphy_5929

20. D-Fructose-1,6-bisphosphate 1-phosphohydrolase, EC 3.1.3.11
   H2O + D-fructofuranose 1,6-bisphosphate(4-) <=> beta-D-fructofuranose 6-phosphate(2-) + phosphate  (intracellular)
   Genes: Bphy_0685 or Bphy_5951 or Bphy_6494 or Bphy_1098 or MetaCyc_GI4Z_6572_MONOMER or MetaCyc_GI4Z_698_MONOMER or MetaCyc_GI4Z_6030_MONOMER

21. Sedoheptulose 1,7-bisphosphate D-glyceraldehyde-3-phosphate-lyase, EC 4.1.2.-, 4.1.2.13
   D-erythrose 4-phosphate(2-) + glycerone phosphate <=> sedoheptulose 1,7-bisphosphate(4-)  (intracellular)
   Genes: Bphy_0461 or Bphy_3578 or MetaCyc_GI4Z_467_MONOMER

22. Sedoheptulose 1,7-bisphosphate 1-phosphohydrolase, EC 3.1.3.11, 3.1.3.37
   sedoheptulose 7-phosphate(2-) + phosphate <=> sedoheptulose 1,7-bisphosphate(4-) + H2O  (intracellular)
   Genes: MetaCyc_GI4Z_698_MONOMER

23. ATP:3-phospho-D-glycerate 1-phosphotransferase, EC 2.7.2.3
   3-phosphonato-D-glyceroyl phosphate(4-) + ADP <=> 3-phospho-D-glycerate + ATP  (intracellular)
   Genes: Bphy_0459 or MetaCyc_GI4Z_465_MONOMER

Genes: Bphy_0461, Bphy_3578, MetaCyc_GI4Z_4499_MONOMER, MetaCyc_GI4Z_3647_MONOMER, MetaCyc_GI4Z_467_MONOMER, Bphy_2598, MetaCyc_GI4Z_2650_MONOMER, Bphy_2011, MetaCyc_GI4Z_2061_MONOMER, Bphy_0685, Bphy_5951, Bphy_6494, Bphy_1098, MetaCyc_GI4Z_6572_MONOMER, MetaCyc_GI4Z_698_MONOMER, MetaCyc_GI4Z_6030_MONOMER, Bphy_0459, MetaCyc_GI4Z_465_MONOMER, Bphy_4358, MetaCyc_GI4Z_1345_MONOMER, Bphy_2599, Bphy_5877, Bphy_5878, MetaCyc_GI4Z_2651_MONOMER, Bphy_1693, MetaCyc_GI4Z_1735_MONOMER, Bphy_2696, MetaCyc_GI4Z_2754_MONOMER, Bphy_5497, MetaCyc_GI4Z_5575_MONOMER, Bphy_0930, Bphy_4253, Bphy_5016, Bphy_5929, Bphy_2180, Bphy_5925, Bphy_0030, Bphy_2604, Bphy_2869, MetaCyc_GI4Z_4432_MONOMER, MetaCyc_GI4Z_2443_MONOMER, MetaCyc_GI4Z_2656_MONOMER, MetaCyc_GI4Z_2937_MONOMER, Bphy_6496, Bphy_6497, MetaCyc_GI4Z_6574_MONOMER, MetaCyc_GI4Z_6575_MONOMER, Bphy_5952, Bphy_6493, MetaCyc_GI4Z_6031_MONOMER, MetaCyc_GI4Z_6571_MONOMER, MetaCyc_GI4Z_1778_MONOMER, MetaCyc_GI4Z_5522_MONOMER, MetaCyc_GI4Z_2003_MONOMER

Subsystem: Carbon fixation in photosynthetic organisms